One subsystem of NT5004 (franciscozorrilla/melanie_screen_GEMs), a genome-scale metabolic model of an organism or community that the file does not name: 3 reactions and 3 genes.
The model file names no subsystems; reactions are grouped by the subsystem or pathway that their identifiers have in BiGG, VMH, KEGG or MetaCyc, so a group may be only a fragment of its pathway.

reaction | equation | compartment | EC | gene rule | PMID
Alpha-glucuronidase, de-branching xylan | H2O + Xylan (4 backbone units, 1 glcur side chain) <-> D-Glucuronate + Xylotetraose | cytosol | - | NZ_CP040530_1_481 | -
Exo-xylosidase | 3 H2O + Xylotetraose <-> 4 D-Xylose | cytosol | - | NZ_CP040530_1_1199 or NZ_CP040530_1_2623 | -
Exo-xylosidase | H2O + Xylobiose <-> 2 D-Xylose | cytosol | - | NZ_CP040530_1_1199 or NZ_CP040530_1_2623 | -

Genes: NZ_CP040530_1_481, NZ_CP040530_1_1199, NZ_CP040530_1_2623

Subsystem: Xylan Metabolism